One subsystem of AGORA2 Enterobacter sp MGH 8, a genome-scale metabolic model of Enterobacter sp MGH 8, version 2.01: 12 reactions and 6 genes.

1. Cobinamide adenyltransferase, EC 2.5.1.17
   ATP + Cobinamide + proton ⇌ Adenosyl cobinamide + triphosphate(5-)  (cytosol)
   Genes: L354_RS11720

2. Adenosyl cobinamide kinase (GTP), EC 2.7.1.156
   Adenosyl cobinamide + GTP → Adenosyl cobinamide phosphate + GDP + proton  (cytosol)

3. Adenosyl cobinamide phosphate guanyltransferase, EC 2.7.1.156
   Adenosyl cobinamide phosphate + GTP + proton → Adenosine-GDP-cobinamide + Diphosphate  (cytosol)

4. Adenosylcobalamin 5-phosphate synthase, EC 3.1.3.73
   Adenosine-GDP-cobinamide + N1-(alpha-D-ribosyl)-5,6-dimethylbenzimidazole → Adenosylcobalamin + GMP + proton  (cytosol)

5. cobaltochelatase, EC 6.6.1.2
   ATP + Co2+ + Water + Hydrogenobyrinate a,c diamide → ADP + Cob(II)yrinate a,c diamide + 3 proton + hydrogenphosphate  (cytosol)
   Genes: L354_RS01400

6. Oxygen Independent coproporphyrinogen-III oxidase, EC 1.3.99.22
   2 S-Adenosyl-L-methionine + Coproporphyrinogen III → 2 Carbon dioxide + 2 5-Deoxyadenosine + 2 L-methionine + Protoporphyrinogen IX  (cytosol)
   Genes: L354_RS01775

7. protoporphyrinogen oxidase (anaerobic), EC 1.3.3.4
   3 Fumarate + Protoporphyrinogen IX → Protoporphyrin + 3 Succinate  (cytosol)
   Genes: L354_RS02520

8. cob(I)yrinic acid a,c-diamide adenosyltransferase, EC 2.5.1.17
   ATP + Cob(I)yrinate a,c diamide + proton → Adenosyl cobyrinate diamide + triphosphate(5-)  (cytosol)
   Genes: L354_RS11720

9. alpha-ribazole 5-phosphate phosphatase, EC 3.1.3.-
   N1-(5-Phospho-alpha-D-ribosyl)-5,6-dimethylbenzimidazole + Water → hydrogenphosphate + N1-(alpha-D-ribosyl)-5,6-dimethylbenzimidazole  (cytosol)

10. sirohydrochlorin ferrochelatase, EC 2.1.1.107, 1.3.1.76, 4.99.1.4
   Fe2+ + sirohydrochlorin → 3 proton + Siroheme  (cytosol)
   Genes: L354_RS03395 or L354_RS06480

11. S adenosyl L methionine uroporphyrinogen III C methyltransferase
   S-Adenosyl-L-methionine + Uroporphyrinogen III ⇌ S-Adenosyl-L-homocysteine + proton + Precorrin 1  (cytosol)
   Genes: L354_RS03395 or L354_RS06480

12. S adenosyl L methionine precorrin 1 C methyltransferase
   S-Adenosyl-L-methionine + Precorrin 1 ⇌ S-Adenosyl-L-homocysteine + dihydrosirohydrochlorin  (cytosol)
   Genes: L354_RS06480 or L354_RS03395

Genes: L354_RS11720, L354_RS01400, L354_RS01775, L354_RS06480, L354_RS03395, L354_RS02520

Subsystem: Vitamin B12 metabolism